One subsystem of Path2Models BMID000000140633, a genome-scale metabolic model of Buchnera aphidicola str. Ak (Acyrthosiphon kondoi): 3 reactions and 2 genes.
The model assigns no subsystems; reactions are grouped by the KEGG pathway of their KEGG reaction, so a group may be only a fragment of its pathway. Arrows are two-way because the pipeline did not curate directions.

- H2O + ATP + 6 a reduced flavodoxin + dinitrogen ⇌ 2 NH4(+) + 6 an oxidized flavodoxin + ADP + phosphate in the intracellular. Reduced flavodoxin:dinitrogen oxidoreductase (ATP-hydrolysing) (EC 1.19.6.1), encoded by BAKON_301. KEGG R05186.
- 8 H(+) + 8 reduced ferredoxin + 16 H2O + 16 ATP + dinitrogen ⇌ 2 NH4(+) + 8 oxidized ferredoxin + 16 ADP + 16 phosphate + H2 in the intracellular. reduced ferredoxin:dinitrogen oxidoreductase (ATP-hydrolysing) (EC 1.18.6.1), encoded by BAKON_301. KEGG R05185.
- H(+) + bicarbonate ⇌ CO(2) + H2O in the intracellular. carbonate hydro-lyase (carbon-dioxide-forming) (EC 1.6.5.4, 4.2.1.1), encoded by MetaCyc_MONOMER_5939. KEGG R00132, R10092.

Subsystem: Nitrogen metabolism